One subsystem of AGORA2 Cutibacterium acnes HL110PA4, a genome-scale metabolic model of Cutibacterium acnes HL110PA4, version 2.01: 4 reactions and 3 genes.

1. Dimethylallyltranstransferase, EC 2.5.1.1
   Dimethylallyl diphosphate + Isopentenyl diphosphate → Geranyl diphosphate + Diphosphate  (cytosol)
   Genes: HMPREF9578_RS06575 and unknown genes

2. Geranyltranstransferase, EC 2.5.1.10
   Geranyl diphosphate + Isopentenyl diphosphate → Farnesyl diphosphate + Diphosphate  (cytosol)
   Genes: HMPREF9578_RS02225 or (HMPREF9578_RS06575 and unknown genes

3. Farnesyltranstransferase, EC 2.5.1.29
   Farnesyl diphosphate + Isopentenyl diphosphate → 2-trans,6-trans,10-trans-geranylgeranyl diphosphate(3-) + Diphosphate  (cytosol)
   Genes: HMPREF9578_RS02225 or HMPREF9578_RS06575

4. Squalene epoxidase (nad[c])
   H+ + NADH + O2 + squalene → (S)-2,3-epoxysqualene + H2O + NAD+  (cytosol)
   Genes: WP_002514823.1

Genes: HMPREF9578_RS06575, HMPREF9578_RS02225, WP_002514823.1

Subsystem: Cholesterol metabolism